A KEGG organism pathway
Organism: Flavobacterium psychrophilum Z2 (Prokaryotes > Bacteria > Bacteroidota > Flavobacterium)
Derived from the reference map by orthology, which does not show that the pathway is active here.

Reactions
  Anthranilate => Anthraniloyl-CoA. ATP + Anthranilate + CoA <=> AMP + Diphosphate + Anthraniloyl-CoA (R00982, EC 6.2.1.32). Catalysed by 2-aminobenzoate-CoA ligase: AMR72_01565.
  Anthraniloyl-CoA => 2-Amino-5-oxocyclohex-1-enecarbonyl-CoA. Anthraniloyl-CoA + Oxygen + 2 NADH + 2 H+ <=> 2-Amino-5-oxocyclohex-1-enecarbonyl-CoA + H2O + 2 NAD+ (R03998, EC 1.14.13.40). Catalysed by anthraniloyl-CoA monooxygenase: AMR72_01560.
  Anthraniloyl-CoA => 2-Amino-5-oxocyclohex-1-enecarbonyl-CoA. Anthraniloyl-CoA + Oxygen + 2 NADPH + 2 H+ <=> 2-Amino-5-oxocyclohex-1-enecarbonyl-CoA + H2O + 2 NADP+ (R03999, EC 1.14.13.40). Catalysed by anthraniloyl-CoA monooxygenase: AMR72_01560.
  Benzonitrile => Benzoate. Benzonitrile + 2 H2O <=> Benzoate + Ammonia (R05591, EC 3.5.5.1). Catalysed by nitrilase: AMR72_01575.

Name of this pathway: Aminobenzoate degradation - Flavobacterium psychrophilum Z2
KEGG pathway fpsz00627
Class: Metabolism > Xenobiotics biodegradation and metabolism
